BPE_RA5 (Devlin-Moyer/macaw): Fluorobenzoate degradation
Organism: an organism or community that the file does not name
7 reactions and 4 genes.

reaction | equation | compartment | EC | gene rule | PMID
2-fluorobenzoate,NADH:oxygen oxidoreductase (1,2-hydroxylating) | NADH + Oxygen + H+ + 2-Fluorobenzoate ⇌ NAD+ + 2-Fluorocyclohexadiene-cis,cis-1,2-diol-1-carboxylate | system | 1.14.12.10 | BP2091 or BP2212 | -
2-fluorobenzoate,NADH:oxygen oxidoreductase (1,2-hydroxylating) | NADH + Oxygen + H+ + 2-Fluorobenzoate ⇌ NAD+ + 6-Fluorocyclohexadiene-cis,cis-1,2-diol-1-carboxylate | system | 1.14.12.10 | BP2091 or BP2212 | -
3-fluorobenzoate,NADH:oxygen oxidoreductase (1,2-hydroxylating) | NADH + Oxygen + H+ + 3-Fluorobenzoate ⇌ NAD+ + 3-Fluorocyclohexadiene-cis,cis-1,2-diol-1-carboxylate | system | 1.14.12.10 | BP2091 or BP2212 | -
3-fluorobenzoate,NADH:oxygen oxidoreductase (1,2-hydroxylating) | NADH + Oxygen + H+ + 3-Fluorobenzoate ⇌ NAD+ + 5-Fluorocyclohexadiene-cis,cis-1,2-diol-1-carboxylate | system | 1.14.12.10 | BP2091 or BP2212 | -
4-fluorobenzoate,NADH:oxygen oxidoreductase (1,2-hydroxylating) | NADH + Oxygen + H+ + 4-Fluorobenzoate ⇌ NAD+ + 4-Fluorocyclohexadiene-cis,cis-1,2-diol-1-carboxylate | system | 1.14.12.10 | BP2091 or BP2212 | -
5-fluoromuconolactone lactonohydrolase | H2O + 5-Fluoromuconolactone ⇌ 2-Maleylacetate + Hydrofluoric acid | system | 3.1.1.45 | BP1256 or BP2713 | -
4-fluoromuconolactone lactonohydrolase | H2O + 4-Fluoromuconolactone ⇌ 2-Maleylacetate + Hydrofluoric acid | system | 3.1.1.45 | BP1256 or BP2713 | -